One subsystem of AGORA2 Streptococcus pneumoniae MNZ14, a genome-scale metabolic model of Streptococcus pneumoniae MNZ14, version 2.01: 159 reactions and 109 genes.

1. Demand for ATP, Cytosolic
   ATP + H2O -> ADP + H+ + phosphate  (cytosol)

2. DNA replication
   -> DNA replication  (cytosol)
   Genes: SP4UMMC_RS0104110 and SP4UMMC_RS0105005 and SP4UMMC_RS0110275 and unknown gene and SP4UMMC_RS0100965 and SP4UMMC_RS0102020 and SP4UMMC_RS0110270 and SP4UMMC_RS0103355 and SP4UMMC_RS0110530 and SP4UMMC_RS0103360 and SP4UMMC_RS0110520 and SP4UMMC_RS0106940 and SP4UMMC_RS0100730 and unknown gene and SP4UMMC_RS0105945 and SP4UMMC_RS0101830 and SP4UMMC_RS0110855 and SP4UMMC_RS0100520 and SP4UMMC_RS0110795 and SP4UMMC_RS0105025 and SP4UMMC_RS0102175 and SP4UMMC_RS0103965 and SP4UMMC_RS0100650

3. Protein biosynthesis
   -> Protein biosynthesis  (cytosol)
   Genes: SP4UMMC_RS0108440 and SP4UMMC_RS0101080 and SP4UMMC_RS0102430 and SP4UMMC_RS0110460 and SP4UMMC_RS0102575 and SP4UMMC_RS0103435 and SP4UMMC_RS0100415 and SP4UMMC_RS0105860 and SP4UMMC_RS0108930 and SP4UMMC_RS0100375 and SP4UMMC_RS0109240 and SP4UMMC_RS0103505 and SP4UMMC_RS0102565 and SP4UMMC_RS0108055 and SP4UMMC_RS0108925 and SP4UMMC_RS0108105 and SP4UMMC_RS0108285 and (SP4UMMC_RS0103805 or SP4UMMC_RS12340 or SP4UMMC_RS12085) and SP4UMMC_RS0107055 and SP4UMMC_RS0109470 and SP4UMMC_RS0104785 and SP4UMMC_RS0102600 and SP4UMMC_RS0106930 and SP4UMMC_RS0109645 and SP4UMMC_RS0102655 and SP4UMMC_RS0102665 and SP4UMMC_RS0102630 and SP4UMMC_RS11455 and SP4UMMC_RS0101365 and SP4UMMC_RS0102590 and SP4UMMC_RS0102320 and SP4UMMC_RS0102545 and SP4UMMC_RS0106975 and SP4UMMC_RS0108045 and SP4UMMC_RS0108590 and SP4UMMC_RS0102615 and SP4UMMC_RS0101010 and SP4UMMC_RS0106935 and SP4UMMC_RS0102325 and SP4UMMC_RS0101360 and SP4UMMC_RS0104105 and SP4UMMC_RS0102635 and SP4UMMC_RS0102530 and SP4UMMC_RS0102660 and SP4UMMC_RS0104780 and unknown gene and SP4UMMC_RS0102570 and SP4UMMC_RS0103560 and unknown gene and SP4UMMC_RS0102620 and SP4UMMC_RS0104965 and SP4UMMC_RS0100110 and SP4UMMC_RS0101355 and SP4UMMC_RS0102205 and SP4UMMC_RS0102540 and SP4UMMC_RS0108585 and SP4UMMC_RS0101380 and SP4UMMC_RS0102605 and SP4UMMC_RS0106220 and SP4UMMC_RS0102595 and SP4UMMC_RS0102650 and SP4UMMC_RS0103200 and SP4UMMC_RS0102610 and SP4UMMC_RS0106945 and SP4UMMC_RS0104975 and SP4UMMC_RS0102625 and SP4UMMC_RS0102580 and SP4UMMC_RS0110595 and SP4UMMC_RS0106245 and SP4UMMC_RS0102585 and SP4UMMC_RS0107370 and SP4UMMC_RS0102640 and SP4UMMC_RS0110965 and SP4UMMC_RS0110995 and SP4UMMC_RS0102200 and SP4UMMC_RS0102645 and SP4UMMC_RS0103810

4. RNA transcription
   -> RNA transcription  (cytosol)
   Genes: SP4UMMC_RS0101030 and SP4UMMC_RS0106865 and unknown gene and SP4UMMC_RS0100655 and SP4UMMC_RS0100555 and SP4UMMC_RS0110860 and unknown gene and SP4UMMC_RS0108180 and SP4UMMC_RS0102535 and SP4UMMC_RS0100550 and SP4UMMC_RS0100270 and SP4UMMC_RS0109895 and SP4UMMC_RS0100265

Boundary reactions, cytosol, leaves the system: 5-deoxyribose; 5-Methylthio-D-ribose; S-Adenosyl-4-methylthio-2-oxobutanoate; Hydroquinone; Sodium; Ubiquinol-8; teichuronic acid (GlcA + GalNac, 45 repeating unit).

Boundary reactions, cytosol, both ways: 4,5-dihydroxy-2,3-pentanedione; Produced biomass; Peptidoglycan polymer (n-1 subunits).

Boundary reactions, extracellular space, both ways: meso-2,6-Diaminoheptanedioate; 4-Aminobenzoate; 4-Amino-5-hydroxymethyl-2-methylpyrimidine; 7-Aminoclonazepam; Tyr-194 of apo-glycogenin protein (primer for glycogen synthesis); Acetate; Acetaldehyde; N-acetyl-D-glucosamine; N-acetylneuraminate; Adenosylcobalamin; L-alanine; L-alanyl-L-aspartate; L-alanyl-L-glutamine; L-alanyl-L-glutamate; L-alanylglycine; L-alanyl-L-histidine; L-alanyl-L-leucine; L-alanyl-L-threonine; 7-Amino Nitrozepam; L-arabinose; Arbutin; L-arginine; L-asparagine; L-aspartate; Biotin; calcium(2+); Cadmium; cellobiose; L-cysteinylglycine; Chloramphenicol; Chloride; Carbon dioxide; Co2+; Cu2+; L-cysteine; Clonazepam; Gemcitabine; 2,2-Difluorodeoxyuridine; Dephospho-CoA; Ethanol; formaldehyde; Fe2+; Fe3+; Folate; Formate; D-Fructose; Fumarate; D-Galactose; galactitol; D-Glucosamine; glycolaldehyde; D-glucose; D-glucuronate; L-glutamine; L-glutamate; Glycine; Glycyl-L-asparagine; Glycyl-L-aspartate; glycine betaine; Glycerol; Gly-Cys; Glycyl-L-glutamine; Glycyl-L-glutamate; glycogen, structure 2 (glycogenin-1,6-{7[1,4-Glc], 4[1,4-Glc]}); glycogen, structure 4 (glycogenin-1,6-{2[1,4-Glc], [1,4-Glc]}); glycogen, structure 5 (glycogenin-2[1,4-Glc]); Glycylleucine; Glycyl-L-methionine; Glycylphenylalanine; Glycylproline; Glycyl-L-tyrosine; proton; Water; Hydrogen sulfide; hyaluronan; hyaluronan degradation product 1; hyaluronan biosynthesis, precursor 1; Hg2+; L-histidine; Hypoxanthine; L-isoleucine; Chicory inulin; potassium; Kestose (2 fru, 1 glc inulin-type fructo-oligosaccharide); Kestopentaose (4 fru, 1 glc inulin-type fructo-oligosaccharide); Kestotetraose (3 fru, 1 glc inulin-type fructo-oligosaccharide); L-lactate; Lactulose; Lactose; L-leucine; Maltose; Maltohexaose; maltotriose; D-Mannose; mannotriose (beta-1,4); D-Methionine; L-methionine; L-methionyl-L-alanine; L-methionine-R-sulfoxide; L-Methionine Sulfoxide; magnesium; Mn2+; D-Mannitol; Menaquinone 7; Sodium; Nicotinate; Nicotinamide; Nitrosochloramphenicol; Ammonium; NMN; Nitrate; Nitrazepam, Benzalin, Neozepam; O2; Lead; L-phenylalanine; Protoheme; hydrogenphosphate; Pimelate; (R)-Pantothenate; L-proline; Putrescine; Pyridoxine; Ubiquinone-8; Raffinose; Riboflavin; Salicin; D-glucitol; sulfate; Spermidine; Stachyose; Succinate; Sucrose; Thiamin; L-threonine; trimethylamine; Trimethylamine N-oxide; Trehalose; L-tryptophan; L-tyrosine; uracil; Urea; L-valine; Xanthine; aldehydo-D-xylose; Zinc.

Subsystem: Exchange/demand reaction